Pathway: Biosynthesis of vancomycin group antibiotics - Rhodococcus sp. 11-3
KEGG pathway rhou01055
Organism: Rhodococcus sp. 11-3 (Prokaryotes > Bacteria > Actinomycetota > Rhodococcus)
Derived from the reference map by orthology, which does not show that the pathway is active here.
Only part of this genome's gene assignments is listed here.
Class: Metabolism > Metabolism of terpenoids and polyketides

Reactions
* dTDP-glucose => dTDP-4-oxo-6-deoxy-D-glucose. dTDP-glucose <=> dTDP-4-oxo-6-deoxy-D-glucose + H2O (R06513, EC 4.2.1.46). Catalysed by dTDP-glucose 4,6-dehydratase: rfbB (KZJ41_01580).
